Lactobacillus ruminis DSM 20403 = NBRC 102161 (Tjmoutinho/Lactobacillus): Tryptophan metabolism
Organism: Ligilactobacillus ruminis DSM 20403 = NBRC 102161
3 reactions and 2 genes.
The model file names no subsystems; reactions are grouped by the subsystem or pathway that their identifiers have in BiGG, VMH, KEGG or MetaCyc, so a group may be only a fragment of its pathway.

1. rxn03366, EC 1.2.1.-
   H2O + NADP + 5-(2'-Formylethyl)-4,6-dihydroxypicolinate <-> NADPH + 2 H+ + 5-(2'-Carboxyethyl)-4,6-dihydroxypicolinate  (cytosol)
   Genes: 1423798_._3_._peg_._132

2. rxn03365, EC 1.2.1.-
   H2O + NAD + 5-(2'-Formylethyl)-4,6-dihydroxypicolinate <-> NADH + 2 H+ + 5-(2'-Carboxyethyl)-4,6-dihydroxypicolinate  (cytosol)
   Genes: 1423798_._3_._peg_._132

3. Indole-3-acetamide amidohydrolase, EC 3.5.1.4
   H2O + Indole-3-acetamide -> NH3 + Indoleacetate  (cytosol)
   Genes: 1423798_._3_._peg_._1750

Genes: 1423798_._3_._peg_._132, 1423798_._3_._peg_._1750